Organism: Escherichia coli O111:H- str. 11128
Category: Metabolic
Propagated by homology from PW001890

Description:
The pathway starts with trans-cinnamate interacting with a hydrogen ion, an oxygen molecule, and a NADH through a cinnamate dioxygenase resulting in a NAD and a cis-3-(3-Carboxyethenyl)-3,5-cyclohexadiene-1,2-diol which then interact together through a 2,3-dihydroxy-2,3-dihydrophenylpropionate dehydrogenase resulting in the release of a hydrogen ion, an NADH molecule and a 2,3 dihydroxy-trans-cinnamate. The second way by which the 2,3 dihydroxy-trans-cinnamate is acquired is through a 3-hydroxy-trans-cinnamate interacting with a hydrogen ion, a NADH and an oxygen molecule through a 3-(3-hydroxyphenyl)propionate 2-hydroxylase resulting in the release of a NAD molecule, a water molecule and a 2,3-dihydroxy-trans-cinnamate. The compound 2,3 dihydroxy-trans-cinnamate then interacts with an oxygen molecule through a 2,3-dihydroxyphenylpropionate 1,2-dioxygenase resulting in a hydrogen ion and a 2-hydroxy-6-oxonona-2,4,7-triene-1,9-dioate. The latter compound then interacts with a water molecule through a 2-hydroxy-6-oxononatrienedioate hydrolase resulting in a release of a hydrogen ion, a fumarate molecule and (2Z)-2-hydroxypenta-2,4-dienoate. The latter compound reacts spontaneously to isomerize into a 2-oxopent-4-enoate. This compound is then hydrated through a 2-oxopent-4-enoate hydratase resulting in a 4-hydroxy-2-oxopentanoate. This compound then interacts with a 4-hydroxy-2-ketovalerate aldolase resulting in the release of a pyruvate, and an acetaldehyde. The acetaldehyde then interacts with a coenzyme A and a NAD molecule through a acetaldehyde dehydrogenase resulting in a hydrogen ion, a NADH and an acetyl-coa which can be incorporated into the TCA cycle

Pathway: 2-Oxopent-4-enoate Metabolism (PW494648)